One subsystem of Model Exported from COBRA Toolbox (emilpaulitz/PCM), a genome-scale metabolic model of an organism or community that the file does not name: 28 reactions and 7 genes.

- UDP-alpha-D-galactose [chloroplast] + [GL0201] DG(16:0/16:0) [chloroplastMembrane] → Uridine diphosphate [chloroplast] + H+, proton [chloroplast] + [GL0501] MGDG(16:0/16:0) [chloroplastMembrane]. monogalactosyldiacylglycerol synthase (EC 2.4.1.46), encoded by lcl_OU466859.2_prot_CAH2052887.1_1134 or lcl_OU466862.2_prot_CAH2072284.1_2412. PMID 11553816.
- O2, oxygen [chloroplast] + 2 H+, proton [chloroplast] + 2 Reduced ferredoxin [chloroplast] + [GL0501] MGDG(16:0/16:0) [chloroplastMembrane] → 2 H2O, water [chloroplast] + 2 Oxidized ferredoxin [chloroplast] + [GL0501] MGDG(16:0/16:1(7Z)) [chloroplastMembrane]. palmitoyl-(glycerolipid) 7-desaturase (EC 1.14.19.42), encoded by lcl_OU466859.2_prot_CAH2053594.1_1841. PMID 15579662.
- O2, oxygen [chloroplast] + 2 H+, proton [chloroplast] + 2 Reduced ferredoxin [chloroplast] + [GL0501] MGDG(16:0/16:1(7Z)) [chloroplastMembrane] → 2 H2O, water [chloroplast] + 2 Oxidized ferredoxin [chloroplast] + [GL0501] MGDG(16:1(7Z)/16:1(7Z)) [chloroplastMembrane]. palmitoyl-(glycerolipid) 7-desaturase (EC 1.14.19.42), encoded by lcl_OU466859.2_prot_CAH2053594.1_1841. PMID 15579662.
- UDP-alpha-D-galactose [chloroplast] + [GL0501] MGDG(16:1(7Z)/16:1(7Z)) [chloroplastMembrane] → Uridine diphosphate [chloroplast] + H+, proton [chloroplast] + [GL0501] DGDG(16:1(7Z)/16:1(7Z)) [chloroplastMembrane]. digalactosyldiacylglycerol synthase (EC 2.4.1.241), encoded by lcl_OU466859.2_prot_CAH2054020.1_2212 or lcl_OU466862.2_prot_CAH2069166.1_57.
- O2, oxygen [chloroplast] + 2 H+, proton [chloroplast] + 2 Reduced ferredoxin [chloroplast] + [GL0501] MGDG(18:1(9Z)/16:0), prokaryotic [chloroplastMembrane] → 2 H2O, water [chloroplast] + 2 Oxidized ferredoxin [chloroplast] + [GL0501] MGDG(18:1(9Z)/16:1(7Z)), prokaryotic [chloroplastMembrane]. palmitoyl-(glycerolipid) 7-desaturase (EC 1.14.19.42), encoded by lcl_OU466859.2_prot_CAH2053594.1_1841. PMID 15579662.
- UDP-alpha-D-galactose [chloroplast] + [GL0501] MGDG(18:1(9Z)/16:1(7Z)), prokaryotic [chloroplastMembrane] → Uridine diphosphate [chloroplast] + H+, proton [chloroplast] + [GL0501] DGDG(18:1(9Z)/16:1(7Z)), prokaryotic [chloroplastMembrane]. digalactosyldiacylglycerol synthase (EC 2.4.1.241), encoded by lcl_OU466859.2_prot_CAH2054020.1_2212 or lcl_OU466862.2_prot_CAH2069166.1_57.
- O2, oxygen [chloroplast] + 2 H+, proton [chloroplast] + 2 Reduced ferredoxin [chloroplast] + [GL0501] MGDG(16:0/16:1(7Z)) [chloroplastMembrane] → 2 H2O, water [chloroplast] + 2 Oxidized ferredoxin [chloroplast] + [GL0501] MGDG(16:0/16:2(7Z,10Z)) [chloroplastMembrane]. omega-6 fatty acid desaturase, chloroplastic (EC 1.14.19.23), no gene assigned.
- O2, oxygen [chloroplast] + 2 H+, proton [chloroplast] + 2 Reduced ferredoxin [chloroplast] + [GL0501] MGDG(16:0/16:2(7Z,10Z)) [chloroplastMembrane] → 2 H2O, water [chloroplast] + 2 Oxidized ferredoxin [chloroplast] + [GL0501] MGDG(16:0/16:3(7Z,10Z,13Z)) [chloroplastMembrane]. sn-2 acyl-lipid omega-3 desaturase, chloroplastic (EC 1.14.19.35), encoded by lcl_OU466859.2_prot_CAH2054101.1_2252 or lcl_OU466862.2_prot_CAH2073995.1_3578. PMID 15545277.
- O2, oxygen [chloroplast] + 2 H+, proton [chloroplast] + 2 Reduced ferredoxin [chloroplast] + [GL0501] MGDG(16:2(7Z,10Z)/16:2(7Z,10Z)) [chloroplastMembrane] → 2 H2O, water [chloroplast] + 2 Oxidized ferredoxin [chloroplast] + [GL0501] MGDG(16:2(7Z,10Z)/16:3(7Z,10Z,13Z)) [chloroplastMembrane]. sn-2 acyl-lipid omega-3 desaturase, chloroplastic (EC 1.14.19.35), encoded by lcl_OU466859.2_prot_CAH2054101.1_2252 or lcl_OU466862.2_prot_CAH2073995.1_3578. PMID 15545277.
- UDP-alpha-D-galactose [chloroplast] + [GL0501] MGDG(16:2(7Z,10Z)/16:3(7Z,10Z,13Z)) [chloroplastMembrane] → Uridine diphosphate [chloroplast] + H+, proton [chloroplast] + [GL0501] DGDG(16:2(7Z,10Z)/16:3(7Z,10Z,13Z)) [chloroplastMembrane]. digalactosyldiacylglycerol synthase (EC 2.4.1.241), encoded by lcl_OU466859.2_prot_CAH2054020.1_2212 or lcl_OU466862.2_prot_CAH2069166.1_57.
- O2, oxygen [chloroplast] + 2 H+, proton [chloroplast] + 2 Reduced ferredoxin [chloroplast] + [GL0501] MGDG(18:2(9Z,12Z)/16:2(7Z,10Z)), prokaryotic [chloroplastMembrane] → 2 H2O, water [chloroplast] + 2 Oxidized ferredoxin [chloroplast] + [GL0501] MGDG(18:2(9Z,12Z)/16:3(7Z,10Z,13Z)), prokaryotic [chloroplastMembrane]. sn-2 acyl-lipid omega-3 desaturase, chloroplastic (EC 1.14.19.35), encoded by lcl_OU466859.2_prot_CAH2054101.1_2252 or lcl_OU466862.2_prot_CAH2073995.1_3578. PMID 15545277.
- O2, oxygen [chloroplast] + 2 H+, proton [chloroplast] + 2 Reduced ferredoxin [chloroplast] + [GL0501] MGDG(18:2(9Z,12Z)/16:3(7Z,10Z,13Z)), prokaryotic [chloroplastMembrane] → 2 H2O, water [chloroplast] + 2 Oxidized ferredoxin [chloroplast] + [GL0501] MGDG(18:3(9Z,12Z,15Z)/16:3(7Z,10Z,13Z)), prokaryotic [chloroplastMembrane]. sn-2 acyl-lipid omega-3 desaturase, chloroplastic (EC 1.14.19.35), encoded by lcl_OU466859.2_prot_CAH2054101.1_2252 or lcl_OU466862.2_prot_CAH2073995.1_3578. PMID 15545277.
- UDP-alpha-D-galactose [chloroplast] + [GL0501] MGDG(18:3(9Z,12Z,15Z)/16:3(7Z,10Z,13Z)), prokaryotic [chloroplastMembrane] → Uridine diphosphate [chloroplast] + H+, proton [chloroplast] + [GL0501] DGDG(18:3(9Z,12Z,15Z)/16:3(7Z,10Z,13Z)), prokaryotic [chloroplastMembrane]. digalactosyldiacylglycerol synthase (EC 2.4.1.241), encoded by lcl_OU466859.2_prot_CAH2054020.1_2212 or lcl_OU466862.2_prot_CAH2069166.1_57.
- O2, oxygen [chloroplast] + 2 H+, proton [chloroplast] + 2 Reduced ferredoxin [chloroplast] + [GL0501] MGDG(18:2(9Z,12Z)/16:2(7Z,10Z)), prokaryotic [chloroplastMembrane] → 2 H2O, water [chloroplast] + 2 Oxidized ferredoxin [chloroplast] + [GL0501] MGDG(18:3(9Z,12Z,15Z)/16:2(7Z,10Z)), prokaryotic [chloroplastMembrane]. sn-2 acyl-lipid omega-3 desaturase, chloroplastic (EC 1.14.19.35), encoded by lcl_OU466859.2_prot_CAH2054101.1_2252 or lcl_OU466862.2_prot_CAH2073995.1_3578. PMID 15545277.
- O2, oxygen [chloroplast] + 2 H+, proton [chloroplast] + 2 Reduced ferredoxin [chloroplast] + [GL0501] MGDG(18:3(9Z,12Z,15Z)/16:2(7Z,10Z)), prokaryotic [chloroplastMembrane] → 2 H2O, water [chloroplast] + 2 Oxidized ferredoxin [chloroplast] + [GL0501] MGDG(18:3(9Z,12Z,15Z)/16:3(7Z,10Z,13Z)), prokaryotic [chloroplastMembrane]. sn-2 acyl-lipid omega-3 desaturase, chloroplastic (EC 1.14.19.35), encoded by lcl_OU466859.2_prot_CAH2054101.1_2252 or lcl_OU466862.2_prot_CAH2073995.1_3578. PMID 15545277.
- O2, oxygen [chloroplast] + 2 H+, proton [chloroplast] + 2 Reduced ferredoxin [chloroplast] + [GL0501] DGDG(18:2(9Z,12Z)/16:3(7Z,10Z,13Z)), prokaryotic [chloroplastMembrane] → 2 H2O, water [chloroplast] + 2 Oxidized ferredoxin [chloroplast] + [GL0501] DGDG(18:3(9Z,12Z,15Z)/16:3(7Z,10Z,13Z)), prokaryotic [chloroplastMembrane]. sn-2 acyl-lipid omega-3 desaturase, chloroplastic (EC 1.14.19.35), encoded by lcl_OU466859.2_prot_CAH2054101.1_2252 or lcl_OU466862.2_prot_CAH2073995.1_3578. PMID 15545277.
- O2, oxygen [chloroplast] + 2 H+, proton [chloroplast] + 2 Reduced ferredoxin [chloroplast] + [GL0501] DGDG(16:2(7Z,10Z)/16:2(7Z,10Z)) [chloroplastMembrane] → 2 H2O, water [chloroplast] + 2 Oxidized ferredoxin [chloroplast] + [GL0501] DGDG(16:2(7Z,10Z)/16:3(7Z,10Z,13Z)) [chloroplastMembrane]. sn-2 acyl-lipid omega-3 desaturase, chloroplastic (EC 1.14.19.35), encoded by lcl_OU466859.2_prot_CAH2054101.1_2252 or lcl_OU466862.2_prot_CAH2073995.1_3578. PMID 15545277.
- O2, oxygen [chloroplast] + 2 H+, proton [chloroplast] + 2 Reduced ferredoxin [chloroplast] + [GL0501] DGDG(18:2(9Z,12Z)/16:0), prokaryotic [chloroplastMembrane] → 2 H2O, water [chloroplast] + 2 Oxidized ferredoxin [chloroplast] + [GL0501] DGDG(18:3(9Z,12Z,15Z)/16:0), prokaryotic [chloroplastMembrane]. sn-2 acyl-lipid omega-3 desaturase, chloroplastic (EC 1.14.19.35), encoded by lcl_OU466859.2_prot_CAH2054101.1_2252 or lcl_OU466862.2_prot_CAH2073995.1_3578. PMID 15545277.
- O2, oxygen [chloroplast] + 2 H+, proton [chloroplast] + 2 Reduced ferredoxin [chloroplast] + [GL0501] DGDG(18:2(9Z,12Z)/16:2(7Z,10Z)), prokaryotic [chloroplastMembrane] → 2 H2O, water [chloroplast] + 2 Oxidized ferredoxin [chloroplast] + [GL0501] DGDG(18:3(9Z,12Z,15Z)/16:2(7Z,10Z)), prokaryotic [chloroplastMembrane]. sn-2 acyl-lipid omega-3 desaturase, chloroplastic (EC 1.14.19.35), encoded by lcl_OU466859.2_prot_CAH2054101.1_2252 or lcl_OU466862.2_prot_CAH2073995.1_3578. PMID 15545277.
- UDP-alpha-D-galactose [chloroplast] + [GL0501] MGDG(18:2(9Z,12Z)/16:3(7Z,10Z,13Z)), prokaryotic [chloroplastMembrane] → Uridine diphosphate [chloroplast] + H+, proton [chloroplast] + [GL0501] DGDG(18:2(9Z,12Z)/16:3(7Z,10Z,13Z)), prokaryotic [chloroplastMembrane]. digalactosyldiacylglycerol synthase (EC 2.4.1.241), encoded by lcl_OU466859.2_prot_CAH2054020.1_2212 or lcl_OU466862.2_prot_CAH2069166.1_57.
- UDP-alpha-D-galactose [chloroplast] + [GL0501] MGDG(16:0/16:1(7Z)) [chloroplastMembrane] → Uridine diphosphate [chloroplast] + H+, proton [chloroplast] + [GL0501] DGDG(16:0_16:1(7Z)) [chloroplastMembrane]. digalactosyldiacylglycerol synthase (EC 2.4.1.241), encoded by lcl_OU466859.2_prot_CAH2054020.1_2212 or lcl_OU466862.2_prot_CAH2069166.1_57.
- UDP-alpha-D-galactose [chloroplast] + [GL0501] MGDG(16:0/16:0) [chloroplastMembrane] → Uridine diphosphate [chloroplast] + H+, proton [chloroplast] + [GL0501] DGDG(16:0/16:0) [chloroplastMembrane]. digalactosyldiacylglycerol synthase (EC 2.4.1.241), encoded by lcl_OU466859.2_prot_CAH2054020.1_2212 or lcl_OU466862.2_prot_CAH2069166.1_57.
- UDP-alpha-D-galactose [chloroplast] + [GL0201] DG(18:1(9Z)/16:0), prokaryotic [chloroplastMembrane] → Uridine diphosphate [chloroplast] + H+, proton [chloroplast] + [GL0501] MGDG(18:1(9Z)/16:0), prokaryotic [chloroplastMembrane]. monogalactosyldiacylglycerol synthase (EC 2.4.1.46), encoded by lcl_OU466859.2_prot_CAH2052887.1_1134 or lcl_OU466862.2_prot_CAH2072284.1_2412. PMID 11553816.
- UDP-alpha-D-galactose [chloroplast] + [GL0501] MGDG(18:1(9Z)/16:0), prokaryotic [chloroplastMembrane] → Uridine diphosphate [chloroplast] + H+, proton [chloroplast] + [GL0501] DGDG(18:1(9Z)/16:0), prokaryotic [chloroplastMembrane]. digalactosyldiacylglycerol synthase (EC 2.4.1.241), encoded by lcl_OU466859.2_prot_CAH2054020.1_2212 or lcl_OU466862.2_prot_CAH2069166.1_57.
- UDP-alpha-D-galactose [chloroplast] + [GL0501] MGDG(18:2(9Z,12Z)/16:2(7Z,10Z)), prokaryotic [chloroplastMembrane] → Uridine diphosphate [chloroplast] + H+, proton [chloroplast] + [GL0501] DGDG(18:2(9Z,12Z)/16:2(7Z,10Z)), prokaryotic [chloroplastMembrane]. digalactosyldiacylglycerol synthase (EC 2.4.1.241), encoded by lcl_OU466859.2_prot_CAH2054020.1_2212 or lcl_OU466862.2_prot_CAH2069166.1_57.
- UDP-alpha-D-galactose [chloroplast] + [GL0501] MGDG(16:1(7Z)/16:2(7Z,10Z)) [chloroplastMembrane] → Uridine diphosphate [chloroplast] + H+, proton [chloroplast] + [GL0501] DGDG(16:1(7Z)_16:2(7Z,10Z)) [chloroplastMembrane]. digalactosyldiacylglycerol synthase (EC 2.4.1.241), encoded by lcl_OU466859.2_prot_CAH2054020.1_2212 or lcl_OU466862.2_prot_CAH2069166.1_57.
- UDP-alpha-D-galactose [chloroplast] + [GL0501] MGDG(16:2(7Z,10Z)/16:2(7Z,10Z)) [chloroplastMembrane] → Uridine diphosphate [chloroplast] + H+, proton [chloroplast] + [GL0501] DGDG(16:2(7Z,10Z)/16:2(7Z,10Z)) [chloroplastMembrane]. digalactosyldiacylglycerol synthase (EC 2.4.1.241), encoded by lcl_OU466859.2_prot_CAH2054020.1_2212 or lcl_OU466862.2_prot_CAH2069166.1_57.
- UDP-alpha-D-galactose [chloroplast] + [GL0501] MGDG(18:2(9Z,12Z)/16:1(7Z)), prokaryotic [chloroplastMembrane] → Uridine diphosphate [chloroplast] + H+, proton [chloroplast] + [GL0501] DGDG(18:2(9Z,12Z)/16:1(7Z)), prokaryotic [chloroplastMembrane]. digalactosyldiacylglycerol synthase (EC 2.4.1.241), encoded by lcl_OU466859.2_prot_CAH2054020.1_2212 or lcl_OU466862.2_prot_CAH2069166.1_57.

Genes: lcl_OU466859.2_prot_CAH2052887.1_1134, lcl_OU466862.2_prot_CAH2072284.1_2412, lcl_OU466859.2_prot_CAH2053594.1_1841, lcl_OU466859.2_prot_CAH2054101.1_2252, lcl_OU466862.2_prot_CAH2073995.1_3578, lcl_OU466859.2_prot_CAH2054020.1_2212, lcl_OU466862.2_prot_CAH2069166.1_57

Subsystem: galactolipid synthesis, prokaryotic pathway